Cardiolipin Biosynthesis CL(a-15:0/21:0/a-21:0/a-25:0) (SMP0252987)

Organism: Homo sapiens
Category: Metabolite Pathway / Metabolic

Description
Cardiolipin (CL) is an important component of the inner mitochondrial membrane where it constitutes about 20% of the total lipid composition. It is essential for the optimal function of numerous enzymes that are involved in mitochondrial energy metabolism (Wikipedia). Cardiolipin biosynthesis occurs mainly in the mitochondria, but there also exists an alternative synthesis route for CDP-diacylglycerol that takes place in the endoplasmic reticulum. This second route may supplement this pathway. All membrane-localized enzymes are coloured dark green in the image. First, dihydroxyacetone phosphate (or glycerone phosphate) from glycolysis is used by the cytosolic enzyme glycerol-3-phosphate dehydrogenase [NAD(+)] to synthesize sn-glycerol 3-phosphate. Second, the mitochondrial outer membrane enzyme glycerol-3-phosphate acyltransferase esterifies an acyl-group to the sn-1 position of sn-glycerol 3-phosphate to form 1-acyl-sn-glycerol 3-phosphate (lysophosphatidic acid or LPA). Third, the enzyme 1-acyl-sn-glycerol-3-phosphate acyltransferase converts LPA into phosphatidic acid (PA or 1,2-diacyl-sn-glycerol 3-phosphate) by esterifying an acyl-group to the sn-2 position of the glycerol backbone. PA is then transferred to the inner mitochondrial membrane to continue cardiolipin synthesis. Fourth, magnesium-dependent phosphatidate cytidylyltransferase catalyzes the conversion of PA into CDP-diacylglycerol. Fifth, CDP-diacylglycerol--glycerol-3-phosphate 3-phosphatidyltransferase synthesizes phosphatidylglycerophosphate (PGP). Sixth, phosphatidylglycerophosphatase and protein-tyrosine phosphatase dephosphorylates PGP to form phosphatidylglycerol (PG). Last, cardiolipin synthase catalyzes the synthesis of cardiolipin by transferring a phosphatidyl group from a second CDP-diacylglycerol to PG. It requires a divalent metal cation cofactor.

References
PMID 16678169, PMID 21173190, PMID 22409430, PMID 16460752, PMID 24549054, PMID 7772607, PMID 14702039, PMID 17974005